GCA_013393365.1 (dienerlab/2026_strain_course): guanosine nucleotides degradation III
Organism: an organism or community that the file does not name
12 reactions and 3 genes.

1. Adenosine:phosphate alpha-D-ribosyltransferase, EC 2.4.2.1
   Phosphate + Adenosine <-> Ribose 1-phosphate + Adenine  (cytosol)
   Genes: AP022321_1_873

2. Deoxyadenosine:orthophosphate ribosyltransferase, EC 2.4.2.1
   Phosphate + Deoxyadenosine <-> Adenine + deoxyribose-1-phosphate  (cytosol)
   Genes: AP022321_1_873

3. Deoxyguanosine:orthophosphate ribosyltransferase, EC 2.4.2.2, 2.4.2.4
   Phosphate + Deoxyguanosine <-> Guanine + deoxyribose-1-phosphate  (cytosol)
   Genes: AP022321_1_394 or AP022321_1_873

4. Guanine aminohydrolase, EC 3.5.4.3
   H2O + H+ + Guanine -> NH3 + XAN  (cytosol)
   Genes: AP022321_1_1289

5. guanosine:phosphate alpha-D-ribosyltransferase, EC 2.4.2.1
   Phosphate + Guanosine <-> Ribose 1-phosphate + Guanine  (cytosol)
   Genes: AP022321_1_873

6. inosine:phosphate alpha-D-ribosyltransferase, EC 2.4.2.1
   Phosphate + Inosine <-> Ribose 1-phosphate + HYXN  (cytosol)
   Genes: AP022321_1_873

7. Deoxyinosine:orthophosphate ribosyltransferase, EC 2.4.2.2, 2.4.2.4
   Phosphate + Deoxyinosine <-> deoxyribose-1-phosphate + HYXN  (cytosol)
   Genes: AP022321_1_394 or AP022321_1_873

8. deoxyuridine:orthophosphate 2-deoxy-D-ribosyltransferase, EC 2.4.2.2, 2.4.2.4
   Phosphate + Deoxyuridine <-> Uracil + deoxyribose-1-phosphate  (cytosol)
   Genes: AP022321_1_394 or AP022321_1_873

9. purine-nucleoside:phosphate ribosyltransferase, EC 2.4.2.1
   Phosphate + Nebularine <-> Ribose 1-phosphate + Purine  (cytosol)
   Genes: AP022321_1_873

10. N-Ribosylnicotinamide:orthophosphate ribosyltransferase, EC 2.4.2.1
   Phosphate + N-Ribosylnicotinamide -> H+ + Ribose 1-phosphate + Nicotinamide  (cytosol)
   Genes: AP022321_1_873

11. Nicotinate D-ribonucleoside:orthophosphate ribosyltransferase, EC 2.4.2.1
   Phosphate + Nicotinate D-ribonucleoside -> H+ + Ribose 1-phosphate + Niacin  (cytosol)
   Genes: AP022321_1_873

12. Xanthosine:orthophosphate ribosyltransferase, EC 2.4.2.1
   Phosphate + Xanthosine -> Ribose 1-phosphate + XAN  (cytosol)
   Genes: AP022321_1_873

Genes: AP022321_1_873, AP022321_1_1289, AP022321_1_394